Pentose and glucuronate interconversions in Staphylococcus aureus (strain TW20 / 0582)
Subsystem of Path2Models BMID000000142625, a genome-scale metabolic model of Staphylococcus aureus (strain TW20 / 0582). It holds 6 reactions and 5 genes.
The model assigns no subsystems; reactions are grouped by the KEGG pathway of their KEGG reaction, so a group may be only a fragment of its pathway. Arrows are two-way because the pipeline did not curate directions.

1. D-Ribulose-5-phosphate 3-epimerase (MNXR4653_i), EC 5.1.3.1
   D-xylulose 5-phosphate(2-) <-> D-ribulose 5-phosphate(2-)  (intracellular)
   Genes: SATW20_12160
   KEGG R01529

2. ATP:D-ribulose 5-phosphotransferase (MNXR35612_i), EC 2.7.1.16, 2.7.1.47
   H(+) + D-ribulose 5-phosphate(2-) + ADP <-> ATP + D-Ribulose  (intracellular)
   Genes: SATW20_06220
   KEGG R01526

3. D-Ribitol-5-phosphate:NAD+ 2-oxidoreductase (MNXR14841_i), EC 1.1.1.137
   H(+) + NADH(2-) + D-ribulose 5-phosphate(2-) <-> D-ribitol 5-phosphate(2-) + NAD(+)  (intracellular)
   Genes: SATW20_02540 or SATW20_02580
   KEGG R01524

4. D-Ribitol-5-phosphate:NADP+ 2-oxidoreductase (MNXR6842_i), EC 1.1.1.137
   H(+) + D-ribulose 5-phosphate(2-) + NADPH <-> D-ribitol 5-phosphate(2-) + NADP(+)  (intracellular)
   Genes: SATW20_02540 or SATW20_02580
   KEGG R01525

5. ATP:L-ribulose 5-phosphotransferase (MNXR4587_i), EC 2.7.1.16
   H(+) + ADP + L-ribulose 5-phosphate(2-) <-> L-Ribulose + ATP  (intracellular)
   Genes: SATW20_06220
   KEGG R02439

6. UTP:alpha-D-glucose-1-phosphate uridylyltransferase (MNXR37123_i), EC 2.7.7.9
   H(+) + diphosphate(3-) + UDP-D-glucose(2-) <-> H(+) + UTP (3-) + alpha-D-glucose 1-phosphate(2-)  (intracellular)
   Genes: SATW20_26200
   KEGG R00289